Brevundimonas-naejangsanensis (paromita98/RECONSTRUCTION-OF-GENOME-SCALE-METABOLIC-MODEL): guanosine ribonucleotides de novo biosynthesis
Organism: Brevundimonas naejangsanensis
19 reactions and 4 genes.

1. ATP:2'-deoxy-5-hydroxymethylcytidine-5'-diphosphate phosphotransferase, EC 2.7.4.6
   ATP + 2'-Deoxy-5-hydroxymethylcytidine-5'-diphosphate ⇌ ADP + 2'-Deoxy-5-hydroxymethylcytidine-5'-triphosphate  (cytosol)
   Genes: NZ_CP032707_1_12503_12087

2. ATP:UDP phosphotransferase, EC 2.7.4.6
   ATP + UDP ⇌ ADP + UTP  (cytosol)
   Genes: NZ_CP032707_1_12503_12087

3. ATP:GDP phosphotransferase, EC 2.7.4.6
   ATP + GDP ⇌ ADP + GTP  (cytosol)
   Genes: NZ_CP032707_1_12503_12087

4. ATP:nucleoside-diphosphate phosphotransferase, EC 2.7.4.6
   ATP + NDP ⇌ ADP + NTP  (cytosol)
   Genes: NZ_CP032707_1_12503_12087

5. ATP:CDP phosphotransferase, EC 2.7.4.6
   ATP + CDP ⇌ ADP + CTP  (cytosol)
   Genes: NZ_CP032707_1_12503_12087

6. ATP:IDP phosphotransferase, EC 2.7.4.6
   ATP + IDP ⇌ ADP + ITP  (cytosol)
   Genes: NZ_CP032707_1_12503_12087

7. IMP:NAD+ oxidoreductase, EC 1.1.1.205, 1.2.1.14
   H2O + NAD + IMP ⇌ H+ + NADH + XMP  (cytosol)
   Genes: NZ_CP032707_1_2230906_2232372

8. Xanthosine-5'-phosphate:ammonia ligase (AMP-forming), EC 6.3.5.2, 6.3.4.1
   NH3 + ATP + XMP → PPi + 3 H+ + AMP + GMP  (cytosol)
   Genes: NZ_CP032707_1_2235012_2236571

9. ATP:GMP phosphotransferase, EC 2.7.4.8
   H+ + ATP + GMP ⇌ ADP + GDP  (cytosol)
   Genes: NZ_CP032707_1_29125_28514

10. Xanthosine-5'-phosphate:L-glutamine amido-ligase (AMP-forming), EC 6.3.5.2, 6.3.4.1
   H2O + ATP + L-Glutamine + XMP → PPi + 3 H+ + AMP + L-Glutamate + GMP  (cytosol)
   Genes: NZ_CP032707_1_2235012_2236571

11. ATP:dADP phosphotransferase, EC 2.7.4.6
   ATP + dADP ⇌ ADP + dATP  (cytosol)
   Genes: NZ_CP032707_1_12503_12087

12. ATP:(d)GMP phosphotransferase, EC 2.7.4.8
   H+ + ATP + dGMP ⇌ ADP + dGDP  (cytosol)
   Genes: NZ_CP032707_1_29125_28514

13. ATP:dGDP phosphotransferase, EC 2.7.4.6
   ATP + dGDP ⇌ ADP + dGTP  (cytosol)
   Genes: NZ_CP032707_1_12503_12087

14. ATP:dTDP phosphotransferase, EC 2.7.4.6
   ATP + dTDP ⇌ ADP + TTP  (cytosol)
   Genes: NZ_CP032707_1_12503_12087

15. ATP:dCDP phosphotransferase, EC 2.7.4.6
   ATP + dCDP ⇌ ADP + dCTP  (cytosol)
   Genes: NZ_CP032707_1_12503_12087

16. ATP:dUDP phosphotransferase, EC 2.7.4.6
   ATP + dUDP ⇌ ADP + dUTP  (cytosol)
   Genes: NZ_CP032707_1_12503_12087

17. ATP:dIDP phosphotransferase, EC 2.7.4.6
   ATP + dIDP ⇌ ADP + dITP  (cytosol)
   Genes: NZ_CP032707_1_12503_12087

18. 6-thioinosine 5'-monophosphate:NAD+ oxidoreductase, EC 1.1.1.205, 1.2.1.14
   H2O + NAD + 6-Thioinosine 5'-monophosphate ⇌ H+ + NADH + 6-Thioxanthine 5'-monophosphate  (cytosol)
   Genes: NZ_CP032707_1_2230906_2232372

19. 6-thioxanthine 5'-monophosphate:L-glutamine amido-ligase (AMP-forming), EC 6.3.5.2, 6.3.4.1
   H2O + ATP + L-Glutamine + 6-Thioxanthine 5'-monophosphate → PPi + 3 H+ + AMP + L-Glutamate + 6-Thioguanosine monophosphate  (cytosol)
   Genes: NZ_CP032707_1_2235012_2236571

Genes: NZ_CP032707_1_12503_12087, NZ_CP032707_1_29125_28514, NZ_CP032707_1_2230906_2232372, NZ_CP032707_1_2235012_2236571